Pseudomonas_SEED_model (gregmedlock/psy_recon): Butanoate metabolism
Organism: an organism or community that the file does not name
3 reactions.
The model file names no subsystems; reactions are grouped by the subsystem or pathway that their identifiers have in BiGG, VMH, KEGG or MetaCyc, so a group may be only a fragment of its pathway.

reaction | equation | compartment | EC | gene rule | PMID
rxn02768_c0: rxn02768 | H2O + Glutaconyl-1-CoA <-> 2-Hydroxyglutaryl-CoA | cytosol_0 | 4.2.1.-, 4.2.1.167 | - | -
rxn02115_c0: Acetoin racemase | ACTN <-> (S)-Acetoin | cytosol_0 | 5.1.2.4 | - | -
rxn00988_c0: Acetoacetate:CoA ligase (AMP-forming) | ATP + CoA + Acetoacetate -> PPi + AMP + H+ + Acetoacetyl-CoA | cytosol_0 | 6.2.1.16 | - | -